218538.0 (lanl/friendlyNets): Reactions with no subsystem
Organism: Dialister invisus
166 reactions and 159 genes.

reaction | equation | compartment | EC | gene rule | PMID
FACOAL160(ISO) | CoA + fa6 + ATP -> AMP + fa6coa + PPi | cytosol | 6.2.1.3 | MBF1129606.1 | -
DNA replication | -> DNA replication | cytosol | - | (MBF1129677.1 and MBF1130158.1 and (MBF1130234.1 or MBF1128679.1) and MBF1129125.1 and MBF1129690.1 and MBF1130051.1 and MBF1128694.1 and MBF1128439.1 and MBF1128982.1 and (MBF1129220.1 or MBF1130027.1) and MBF1129691.1 and (MBF1130157.1 or MBF1130351.1) and MBF1128824.1 and MBF1128542.1 and MBF1128561.1) or MBF1128518.1 or MBF1128980.1 or MBF1129288.1 or MBF1130177.1 | -
biomass | 0.00309563 glycerol teichoic acid (n=45), linked, unsubstituted + 0.0251172 Phosphatidylglycerol dioctadecanoyl + 0.00719528 Sulfate + 0.00309563 Stearoyllipoteichoic acid (n=24), linked, glucose substituted + 0.00719528 Heme + 0.0251172 Stearoylcardiolipin (B. subtilis) + 0.00309563 glycerol teichoic acid (n=45), linked, D-ala substituted + 0.00309563 tcam + 0.00719528 Ca2+ + 0.00309563 Stearoyllipoteichoic acid (n=24), linked, D-alanine substituted + 0.00719528 5-Methyltetrahydrofolate + 0.00309563 glycerol teichoic acid (n=45), linked, glucose substituted + 0.00719528 Pyridoxal phosphate + 0.00719528 2-Demethylmenaquinone 8 + 0.0116907 dGTP + 0.00719528 S-Adenosyl-L-methionine + 0.409331 Glycine + 0.176189 L-Phenylalanine + RNA transcription + Protein biosynthesis + 0.00719528 Siroheme + 0.161028 L-Proline + 0.00719528 Calomide + 0.00719528 Mn2+ + 0.00719528 Tetrahydrofolate + 0.00719528 FAD + 0.0544956 L-Tryptophan + 0.0151845 TTP + 0.0424026 GTP + 0.11104 L-Tyrosine + 0.186842 L-Threonine + 0.00309563 Stearoyllipoteichoic acid (n=24), linked, unsubstituted + 0.267561 L-Alanine + 0.0261242 CTP + 0.261005 L-Glutamine + 0.0251172 phosphatidylethanolamine dioctadecanoyl + 41.2914 ATP + 0.00719528 NADP + 0.056954 L-Cysteine + 0.00719528 Fe2+ + 0.00719528 BIOT + 0.193398 L-Arginine + 0.00719528 Putrescine + 0.34746 L-Leucine + 0.00719528 UDP-N-acetylglucosamine + 0.00719528 CoA + 0.00719528 ACP + 0.00719528 Spermidine + 0.00309563 Stearoyllipoteichoic acid (n=24), linked, N-acetyl-D-glucosamine + 0.148326 L-Aspartate + 0.00719528 TPP + 0.00719528 Mg + 0.00309563 Bactoprenyl diphosphate + 0.00719528 NAD + DNA replication + 0.261005 L-Glutamate + 0.00309563 Peptidoglycan polymer (n subunits) + 0.0151845 dATP + 0.00719528 FMN + 0.00719528 K+ + 0.216753 L-Serine + 0.00719528 GSH + 0.00719528 Zn2+ + 0.00719528 Menaquinone 8 + 0.307716 L-Valine + 0.148326 L-Asparagine + 41.257 H+ + 0.0819482 L-Histidine + 0.113498 L-Methionine + 0.00719528 Cl- + 0.0116907 dCTP + 0.00719528 Riboflavin + 0.270429 L-Isoleucine + 0.0282247 UTP + 0.00719528 fe3 + 0.323695 L-Lysine + 0.00719528 10-Formyltetrahydrofolate + 0.00719528 Ubiquinone-8 + 0.00719528 Co2+ + 0.00719528 Cu2+ -> Biomass + 0.00719528 Cobinamide + 41.2498 Phosphate + 0.00719528 apo-ACP + 0.00719528 Dimethylbenzimidazole + 41.257 ADP + 0.0123825 Peptidoglycan polymer (n-1 subunits) + 45.354 H2O + 0.184897 PPi | cytosol | - | - | -
Peptidoglycan subunit synthesis | Peptidoglycan polymer (n-1 subunits) + Undecaprenyl-diphospho-N-acetylmuramoyl--N-acetylglucosamine-L-ala-D-glu-meso-2-6-diaminopimeloyl-D-ala-D-ala <-> Peptidoglycan polymer (n subunits) + Bactoprenyl diphosphate | cytosol | - | MBF1130050.1 or MBF1128942.1 | -
O16 antigen polymerase (periplasm) | (O16 antigen)x2 undecaprenyl diphosphate + O16 antigen undecaprenyl diphosphate <-> Bactoprenyl diphosphate + (O16 antigen)x3 undecaprenyl diphosphate | cytosol | - | MBF1129584.1 | -
O16 antigen polymerase (periplasm) | 2 O16 antigen undecaprenyl diphosphate <-> Bactoprenyl diphosphate + (O16 antigen)x2 undecaprenyl diphosphate | cytosol | - | MBF1129584.1 | -
Teichoic acid (glucose substituted) export | Prenol-45n teichoic acid-glucose substituted + Peptidoglycan polymer (n-1 subunits) -> H+ + Undecaprenylphosphate + glycerol teichoic acid (n=45), linked, glucose substituted | cytosol | 3.6.3.40 | - | -
Teichoic acid (unsubstituted) export | Prenol-45n teichoic acid + Peptidoglycan polymer (n-1 subunits) -> H+ + Undecaprenylphosphate + glycerol teichoic acid (n=45), linked, unsubstituted | cytosol | 3.6.3.40 | - | -
Teichoic acid (D-alanine substituted) export | Prenol-45n teichoic acid-alanine substituted + Peptidoglycan polymer (n-1 subunits) -> H+ + Undecaprenylphosphate + glycerol teichoic acid (n=45), linked, D-ala substituted | cytosol | 3.6.3.40 | - | -
aminopeptidase | H2O + gly-asp-L <-> Glycine + L-Aspartate | cytosol | 3.4.13.18 | MBF1129320.1 or MBF1128463.1 | -
Gly-Phe aminopeptidase | Gly-Phe + H2O <-> L-Phenylalanine + Glycine | cytosol | 3.4.11.2 | MBF1129320.1 or MBF1128463.1 | -
aminopeptidase | H2O + L-alanylglycine <-> L-Alanine + Glycine | cytosol | 3.4.13.18 | MBF1129320.1 or MBF1128463.1 | -
Gly-Try aminopeptidase | Gly-Tyr + H2O <-> L-Tyrosine + Glycine | cytosol | 3.4.11.2 | MBF1129320.1 or MBF1128463.1 | -
aminopeptidase | Gly-Gln + H2O <-> L-Glutamine + Glycine | cytosol | 3.4.13.18 | MBF1129320.1 or MBF1128463.1 | -
Gly-Cys aminopeptidase | Gly-Cys + H2O <-> Glycine + L-Cysteine | cytosol | 3.4.11.2 | MBF1129320.1 or MBF1128463.1 | -
methionyl aminopeptidase | gly-glu-L + H2O <-> L-Glutamate + Glycine | cytosol | - | MBF1129320.1 or MBF1128463.1 | -
10-Formyltetrahydrofolate:L-glutamate ligase (ADP-forming) | 10-Formyltetrahydrofolate + ATP + L-Glutamate -> Phosphate + 10-Formyl-THF-L-glutamate + ADP + H+ | cytosol | 6.3.2.12, 6.3.2.17 | MBF1129035.1 and MBF1129035.1 | -
methionyl aminopeptidase | H2O + ala-L-glu-L <-> L-Glutamate + L-Alanine | cytosol | - | MBF1129320.1 or MBF1128463.1 | -
methionyl aminopeptidase | H2O + ala-L-Thr-L <-> L-Threonine + L-Alanine | cytosol | - | MBF1129320.1 or MBF1128463.1 | -
aminopeptidase | Ala-Gln + H2O <-> L-Alanine + L-Glutamine | cytosol | 3.4.13.18 | MBF1129320.1 or MBF1128463.1 | -
aminopeptidase | H2O + ala-L-asp-L <-> L-Alanine + L-Aspartate | cytosol | 3.4.13.18 | MBF1129320.1 or MBF1128463.1 | -
aminopeptidase | Ala-His + H2O <-> L-Histidine + L-Alanine | cytosol | 3.4.13.18 | MBF1129320.1 or MBF1128463.1 | -
methionyl aminopeptidase | met-L-ala-L + H2O + H+ <-> L-Alanine + L-Methionine | cytosol | - | MBF1129320.1 or MBF1128463.1 | -
UDP-N-acetylmuramate-alanine ligase | ATP + L-Alanine + UDP-MurNAc -> H2O + ADP + Phosphate + UDP-N-acetylmuramoyl-L-alanine | cytosol | - | - | -
aminopeptidase | H2O + Gly-Met <-> Glycine + L-Methionine | cytosol | 3.4.13.18 | MBF1129320.1 or MBF1128463.1 | -
Gly-Leu aminopeptidase | Gly-Leu + H2O <-> Glycine + L-Leucine | cytosol | 3.4.11.2 | MBF1129320.1 or MBF1128463.1 | -
methionyl aminopeptidase | H2O + gly-asn-L <-> Glycine + L-Asparagine | cytosol | - | MBF1129320.1 or MBF1128463.1 | -
1-tetradecanoyl-sn-glycerol 3-phosphate O-acyltransferase (n-C14:0) | Myristoyl-ACP + 1-tetradecanoyl-sn-glycerol 3-phosphate + H+ -> ACP + 1,2-ditetradecanoyl-sn-glycerol 3-phosphate | cytosol | 2.3.1.51 | MBF1129686.1 | -
acyl-[acyl-carrier-protein] synthetase  (n-C16:1) | hexadecenoate + ATP + ACP -> Hexadecenoyl-ACP + PPi + AMP + 2 H+ | cytosol | 6.2.1.20 | MBF1129042.1 | -
laurate-[acyl-carrier-protein] ligase | ddca + ATP + ACP -> PPi + AMP + H+ + Dodecanoyl-ACP | cytosol | 6.2.1.20 | MBF1129042.1 | -
glycerol-3-phosphate acyltransferase (C12:0) | Glycerol-3-phosphate + Dodecanoyl-ACP -> 1-dodecanoyl-sn-glycerol 3-phosphate + ACP | cytosol | 2.3.1.15 | MBF1129042.1 | -
acyl-[acyl-carrier-protein] synthetase  (n-C14:1) | tetradecenoate + ATP + ACP -> PPi + AMP + 2 H+ + Tetradecenoyl-ACP | cytosol | 6.2.1.20 | MBF1129042.1 | -
glycerol-3-phosphate acyltransferase (C14:1) | Tetradecenoyl-ACP + 2 H+ + Glycerol-3-phosphate -> 1-tetradec-7-enoyl-sn-glycerol 3-phosphate + ACP | cytosol | 2.3.1.15 | MBF1129042.1 | -
CDP-diacylglycerol synthetase (n-C14:0) | CTP + 1,2-ditetradecanoyl-sn-glycerol 3-phosphate -> PPi + H+ + CDP-1,2-ditetradecanoylglycerol | cytosol | 2.7.7.41 | MBF1128638.1 | -
Phosphatidylserine syntase (n-C14:0) | CDP-1,2-ditetradecanoylglycerol + L-Serine -> phosphatidylserine ditetradecanoyl + CMP + 2 H+ | cytosol | 2.7.8.8 | MBF1129182.1 | -
Phosphatidylserine decarboxylase (n-C14:0) | 2 H+ + phosphatidylserine ditetradecanoyl -> phosphatidylethanolamine ditetradecanoyl + CO2 | cytosol | 4.1.1.65 | MBF1129181.1 | -
isohexadecanoyl-phosphatidate cytidylyltransferase | 1,2-diisohexadecanoyl-sn-glycerol 3-phosphate + CTP -> PPi + H+ + CDP-1,2-diisohexadecanoylglycerol | cytosol | 2.7.7.41 | MBF1128638.1 | -
isohexadecanoyl-CDPdiacylglycerol-serine O-phosphatidyltransferase | L-Serine + CDP-1,2-diisohexadecanoylglycerol -> Diisohexadecanoylphosphatidylserine + CMP + 2 H+ | cytosol | 2.7.8.8 | MBF1129182.1 | -
isohexadecanoyl-phosphatidylserine decarboxylase | 2 H+ + Diisohexadecanoylphosphatidylserine -> Diisohexadecanoylphosphatidylethanolamine + CO2 | cytosol | 4.1.1.65 | MBF1129181.1 | -
12-methyl-3-hydroxy-tetra-decanoyl-ACP hydro-lyase | 12-methyl-3-hydroxy-tetra-decanoyl-ACP <-> 12-methyl-trans-tetra-dec-2-enoyl-ACP + H2O | cytosol | 4.2.1.0 | MBF1129212.1 | -
CDP-diacylglycerol synthetase (n-C14:1) | 1,2-ditetradec-7-enoyl-sn-glycerol 3-phosphate + CTP -> CDP-1,2-ditetradec-7-enoylglycerol + PPi + H+ | cytosol | 2.7.7.41 | MBF1128638.1 | -
Phosphatidylserine syntase (n-C14:1) | L-Serine + CDP-1,2-ditetradec-7-enoylglycerol -> CMP + 2 H+ + phosphatidylserine ditetradec-7-enoyl | cytosol | 2.7.8.8 | MBF1129182.1 | -
Phosphatidylserine decarboxylase (n-C14:1) | phosphatidylserine ditetradec-7-enoyl + 2 H+ -> phosphatidylethanolamine ditetradec-7-enoyl + CO2 | cytosol | 4.1.1.65 | MBF1129181.1 | -
7-methyl-3-hydroxy-octanoyl-ACP hydro-lyase | 7-methyl-3-hydroxy-octanoyl-ACP <-> 7-methyl-trans-oct-2-enoyl-ACP + H2O | cytosol | 4.2.1.0 | MBF1129212.1 | -
NAD kinase (dTTP) | TTP + NAD -> dTDP + NADP + H+ | cytosol | 2.7.1.23 | MBF1128453.1 | -
palmitoyl-lipoteichoic acid synthesis (n=24), linked, N-acetylglucosamine substituted | Palmitoyllipoteichoic acid (n=24), linked, unsubstituted + 24 UDP-N-acetylglucosamine <-> Palmitoyllipoteichoic acid (n=24), linked, N-acetyl-D-glucosamine + 24 UDP | cytosol | 2.7.8.- | MBF1129563.1 | -
methionyl aminopeptidase | gly-pro-L + H2O -> Glycine + L-Proline | cytosol | - | MBF1129320.1 or MBF1128463.1 | -
FACOAL150(anteiso) | fa4 + ATP + CoA -> fa4coa + PPi + AMP | cytosol | 6.2.1.3 | MBF1129606.1 | -
isotetradecanoyl-phosphatidate cytidylyltransferase | 1,2-diisotetradecanoyl-sn-glycerol 3-phosphate + CTP -> PPi + H+ + CDP-1,2-diisotetradecanoylglycerol | cytosol | 2.7.7.41 | MBF1128638.1 | -
isotetradecanoyl-CDPdiacylglycerol-serine O-phosphatidyltransferase | CDP-1,2-diisotetradecanoylglycerol + L-Serine -> Diisotetradecanoylphosphatidylserine + CMP + 2 H+ | cytosol | 2.7.8.8 | MBF1129182.1 | -
isotetradecanoyl-phosphatidylserine decarboxylase | 2 H+ + Diisotetradecanoylphosphatidylserine -> Diisotetradecanoylphosphatidylethanolamine + CO2 | cytosol | 4.1.1.65 | MBF1129181.1 | -
lactate oxidation | L-Lactate + Ubiquinone-8 -> Ubiquinol-8 + Pyruvate | cytosol | 1.1.2.3 | MBF1129018.1 or MBF1128871.1 | -
pyruvate ferredoxin oxidoreductase | Reducedferredoxin + CO2 + Acetyl-CoA + H+ <-> Oxidizedferredoxin + CoA + Pyruvate | cytosol | 1.2.7.1 | MBF1129246.1 or MBF1129422.1 | -
anteisopentadecanoyl-lipoteichoic acid synthesis (n=24), linked, N-acetylglucosamine substituted | Anteisopentadecanoyllipoteichoic acid (n=24), linked, unsubstituted + 24 UDP-N-acetylglucosamine <-> Anteisopentadecanoyllipoteichoic acid (n=24), linked, N-acetyl-D-glucosamine + 24 UDP | cytosol | 2.7.8.- | MBF1129563.1 | -
guanylate kinase (GMP:dATP) | H+ + dATP + GMP <-> GDP + dADP | cytosol | - | MBF1130365.1 or MBF1128443.1 | -
6-methyl-3-hydroxy-octanoyl-ACP hydro-lyase | 6-methyl-3-hydroxy-octanoyl-ACP <-> 6-methyl-trans-oct-2-enoyl-ACP + H2O | cytosol | 4.2.1.0 | MBF1129212.1 | -
RNA transcription | -> RNA transcription | cytosol | - | (MBF1129023.1 or MBF1129022.1) and MBF1129559.1 and MBF1129040.1 and (MBF1128788.1 or MBF1128517.1) and MBF1129315.1 and (MBF1129023.1 or MBF1129022.1) and MBF1128624.1 | -
murein D,D-carboxypeptidase (murein5p4p) (periplasm) | two linked disacharide pentapeptide and tetrapeptide murein units (uncrosslinked, middle of chain) + H2O <-> D-Alanine + two linked disacharide tetrapeptide murein units (uncrosslinked, middle of chain) | cytosol | 3.4.16.4 | MBF1129191.1 | -
murein D,D-carboxypeptidase (murein5px4p) (periplasm) | two disacharide linked murein units, pentapeptide crosslinked tetrapeptide (A2pm->D-ala) (middle of chain) + H2O <-> D-Alanine + two disacharide linked murein units, tetrapeptide corsslinked tetrapeptide (A2pm->D-ala) (middle of chain) | cytosol | 3.4.16.4 | MBF1129191.1 | -
D-alanine-poly(phosphoribitol) ligase | 45 ATP + 45 D-Alanine + Prenol-45n teichoic acid -> Prenol-45n teichoic acid-alanine substituted + 45 PPi + 45 AMP + 90 H+ | cytosol | 6.1.1.13 | - | -
stearoyl-lipoteichoic acid synthesis (n=24), unlinked, D-alanine substituted | 24 ATP + 24 D-Alanine + Stearoyllipoteichoic acid (n=24), linked, unsubstituted -> 24 PPi + 24 AMP + 48 H+ + Stearoyllipoteichoic acid (n=24), linked, D-alanine substituted | cytosol | - | - | -
murein D,D-endopeptidase (murein4px4p) (periplasm) | two disacharide linked murein units, tetrapeptide corsslinked tetrapeptide (A2pm->D-ala) (middle of chain) + H2O <-> two linked disacharide tetrapeptide murein units (uncrosslinked, middle of chain) | cytosol | - | MBF1129191.1 | -
3-hydroxyacyl-[acyl-carrier-protein] dehydratase (n-C18:1) | (R)-3-hydroxy-cis-vacc-11-enoyl-[acyl-carrier protein] <-> trans-3-cis-11-vacceoyl-[acyl-carrier protein] + H2O | cytosol | 4.2.1.61 | MBF1129212.1 | -
CDP-diacylglycerol synthetase (n-C12:0) | 1,2-didodecanoyl-sn-glycerol 3-phosphate + CTP -> CDP-1,2-didodecanoylglycerol + PPi + H+ | cytosol | 2.7.7.41 | MBF1128638.1 | -
Phosphatidylserine syntase (n-C12:0) | L-Serine + CDP-1,2-didodecanoylglycerol -> CMP + 2 H+ + phosphatidylserine didodecanoyl | cytosol | 2.7.8.8 | MBF1129182.1 | -
Phosphatidylserine decarboxylase (n-C12:0) | phosphatidylserine didodecanoyl + 2 H+ -> phosphatidylethanolamine didodecanoyl + CO2 | cytosol | 4.1.1.65 | MBF1129181.1 | -
aminopeptidase | Ala-Leu + H2O -> L-Alanine + L-Leucine | cytosol | 3.4.13.18 | MBF1129320.1 or MBF1128463.1 | -
FACOAL170(anteiso) | fa12 + ATP + CoA -> fa12coa + PPi + AMP | cytosol | 6.2.1.3 | MBF1129606.1 | -
Protein biosynthesis | -> Protein biosynthesis | cytosol | - | (MBF1128735.1 and MBF1129478.1 and MBF1128538.1 and MBF1129831.1 and MBF1128678.1 and MBF1129062.1 and MBF1129407.1 and MBF1129339.1 and MBF1128724.1 and MBF1129324.1 and MBF1129326.1 and MBF1128644.1 and MBF1128922.1 and MBF1129329.1 and MBF1129151.1 and MBF1129155.1 and MBF1129317.1 and MBF1129199.1 and MBF1128736.1 and MBF1129335.1 and MBF1128911.1 and MBF1129152.1 and MBF1129338.1 and (MBF1130052.1 or MBF1129343.1) and MBF1128905.1 and MBF1129198.1 and MBF1129342.1 and MBF1129036.1 and MBF1129497.1 and (MBF1130172.1 or MBF1130352.1 or MBF1130208.1) and MBF1129332.1 and MBF1128906.1 and MBF1129558.1 and MBF1129460.1 and MBF1129376.1 and MBF1129340.1 and MBF1128904.1 and MBF1129330.1 and MBF1129206.1 and MBF1129323.1 and MBF1128787.1 and MBF1129341.1 and MBF1128528.1 and MBF1129402.1 and MBF1128651.1 and MBF1129336.1 and MBF1128437.1 and MBF1129389.1 and MBF1129333.1 and MBF1128863.1 and MBF1129406.1 and MBF1129327.1 and MBF1130176.1 and MBF1129328.1 and MBF1128680.1 and MBF1129318.1 and MBF1129271.1 and MBF1128720.1 and MBF1128916.1 and MBF1129325.1 and MBF1129314.1 and MBF1129693.1 and MBF1128750.1 and MBF1128708.1 and MBF1129177.1 and MBF1129272.1 and MBF1128719.1 and MBF1129316.1 and MBF1129337.1 and MBF1128660.1 and MBF1129334.1 and MBF1128722.1 and MBF1129331.1) or MBF1129408.1 or MBF1129273.1 or MBF1129195.1 or MBF1129405.1 | -
polyphosphate kinase | ATP + Phosphate <-> ADP + PPi | cytosol | 2.7.4.1 | MBF1129722.1 | -
CDP-diacylglycerol synthetase (n-C16:1) | 1,2-dihexadec-9-enoyl-sn-glycerol 3-phosphate + CTP -> PPi + H+ + CDP-1,2-dihexadec-9-enoylglycerol | cytosol | 2.7.7.41 | MBF1128638.1 | -
Phosphatidylserine syntase (n-C16:1) | CDP-1,2-dihexadec-9-enoylglycerol + L-Serine -> phosphatidylserine dihexadec-9-enoyl + CMP + 2 H+ | cytosol | 2.7.8.8 | MBF1129182.1 | -
Phosphatidylserine decarboxylase (n-C16:1) | 2 H+ + phosphatidylserine dihexadec-9-enoyl -> phosphatidylethanolamine dihexadec-9enoyl + CO2 | cytosol | 4.1.1.65 | MBF1129181.1 | -
anteisopentadecanoyl-phosphatidate cytidylyltransferase | 1,2-dianteisopentadecanoyl-sn-glycerol 3-phosphate + CTP -> PPi + H+ + CDP-1,2-dianteisopentadecanoylglycerol | cytosol | 2.7.7.41 | MBF1128638.1 | -
anteisopentadecanoyl-CDPdiacylglycerol-serine O-phosphatidyltransferase | CDP-1,2-dianteisopentadecanoylglycerol + L-Serine -> Dianteisopentadecanoylphosphatidylserine + CMP + 2 H+ | cytosol | 2.7.8.8 | MBF1129182.1 | -
anteisopentadecanoyl-phosphatidylserine decarboxylase | 2 H+ + Dianteisopentadecanoylphosphatidylserine -> Dianteisopentadecanoylphosphatidylethanolamine + CO2 | cytosol | 4.1.1.65 | MBF1129181.1 | -
N-Acetyl-D-glucosamine(anhydrous)N-Acetylmuramyl-tripeptide amidase | N-Acetyl-D-glucosamine(anhydrous)N-Acetylmuramyl-tripeptide + H2O <-> L-alanine-D-glutamate-meso-2,6-diaminoheptanedioate + N-Acetyl-D-glucosamine(anhydrous)N-Acetylmuramic acid | cytosol | - | MBF1129054.1 or MBF1129093.1 | -
anhydrous-N-Acetylmuramyl-tripeptide amidase | 1,6-anhydrous-N-Acetylmuramyl-tripeptide + H2O <-> 1,6-anhydrous-N-Acetylmuramate + L-alanine-D-glutamate-meso-2,6-diaminoheptanedioate | cytosol | - | MBF1129054.1 or MBF1129093.1 | -
anhydrous-N-Acetylmuramyl-tetrapeptide amidase | 1,6-anhydrous-N-Acetylmuramyl-tetrapeptide + H2O <-> L-alanine-D-glutamate-meso-2,6-diaminoheptanedioate-D-alanine + 1,6-anhydrous-N-Acetylmuramate | cytosol | - | MBF1129054.1 or MBF1129093.1 | -
N-Acetyl-D-glucosamine(anhydrous)N-Acetylmuramyl-tetrapeptide amidase | N-Acetyl-D-glucosamine(anhydrous)N-Acetylmuramyl-tetrapeptide + H2O <-> L-alanine-D-glutamate-meso-2,6-diaminoheptanedioate-D-alanine + N-Acetyl-D-glucosamine(anhydrous)N-Acetylmuramic acid | cytosol | - | MBF1129054.1 or MBF1129093.1 | -
NADH:hydrogen-peroxide oxidoreductase | NADH + H2O2 + H+ -> 2 H2O + NAD | cytosol | 1.11.1.1 | MBF1129510.1 or MBF1129511.1 | -
fatty-acid--CoA ligase (hexadecenoate), peroxisomal | ATP + CoA + hexadecenoate -> Hexadecenoyl-CoA + PPi + AMP | cytosol | - | MBF1129606.1 | -
3-Phospho-D-glyceroyl phosphate phosphohydrolase | H2O + 1,3-Bisphospho-D-glycerate -> Phosphate + H+ + 3-Phosphoglycerate | cytosol | 3.6.1.7 | MBF1129300.1 | -
1-octadec-7-enoyl-sn-glycerol 3-phosphate O-acyltransferase (n-C18:1) | Octadecenoyl-ACP + 1-octadec-11-enoyl-sn-glycerol 3-phosphate + H+ -> 1,2-dioctadec-11-enoyl-sn-glycerol 3-phosphate + ACP | cytosol | 2.3.1.51 | MBF1129686.1 | -
CDP-diacylglycerol synthetase (n-C18:1) | CTP + 1,2-dioctadec-11-enoyl-sn-glycerol 3-phosphate -> CDP-1,2-dioctadec-11-enoylglycerol + PPi + H+ | cytosol | 2.7.7.41 | MBF1128638.1 | -
Phosphatidylserine syntase (n-C18:1) | L-Serine + CDP-1,2-dioctadec-11-enoylglycerol -> phosphatidylserine dioctadec-11-enoyl + CMP + 2 H+ | cytosol | 2.7.8.8 | MBF1129182.1 | -
Phosphatidylserine decarboxylase (n-C18:1) | 2 H+ + phosphatidylserine dioctadec-11-enoyl -> phosphatidylethanolamine dioctadec-11-enoyl + CO2 | cytosol | 4.1.1.65 | MBF1129181.1 | -
13-methyl-3-hydroxy-tetra-decanoyl-ACP hydro-lyase | 13-methyl-3-hydroxy-tetra-decanoyl-ACP <-> 13-methyl-trans-tetra-dec-2-enoyl-ACP + H2O | cytosol | 4.2.1.0 | MBF1129212.1 | -
anteisoheptadecanoyl-phosphatidate cytidylyltransferase | 1,2-dianteisoheptadecanoyl-sn-glycerol 3-phosphate + CTP -> PPi + H+ + CDP-1,2-dianteisoheptadecanoylglycerol | cytosol | 2.7.7.41 | MBF1128638.1 | -
anteisoheptadecanoyl-CDPdiacylglycerol-serine O-phosphatidyltransferase | CDP-1,2-dianteisoheptadecanoylglycerol + L-Serine -> Dianteisoheptadecanoylphosphatidylserine + CMP + 2 H+ | cytosol | 2.7.8.8 | MBF1129182.1 | -
anteisoheptadecanoyl-phosphatidylserine decarboxylase | 2 H+ + Dianteisoheptadecanoylphosphatidylserine -> Dianteisoheptadecanoylphosphatidylethanolamine + CO2 | cytosol | 4.1.1.65 | MBF1129181.1 | -
3-hydroxyacyl-[acyl-carrier-protein] dehydratase (n-C18:0) | R-3-Hydroxyoctadecanoyl-acyl-carrierprotein- <-> trans-octadec-2-enoyl-[acyl-carrier protein] + H2O | cytosol | 4.2.1.61 | MBF1129212.1 | -
3-Oxooctodecanoyl-ACP:malonyl-[acyl-carrier-protein] C-acyltransferase (decarboxylating) | hexadecanoyl-acp + Malonyl-acyl-carrierprotein- -> CO2 + ACP + 3-Oxooctodecanoyl-ACP | cytosol | 2.3.1.0 | MBF1129041.1 | -
3-Hydroxyoctodecanoyl-ACP:NADP+ oxidoreductase | 3-Oxooctodecanoyl-ACP + NADPH + H+ <-> 3-Hydroxyoctodecanoyl-ACP + NADP | cytosol | 1.1.1.0 | MBF1129043.1 | -
trans-Octodec-2-enoyl-ACP hydro-lyase | 3-Hydroxyoctodecanoyl-ACP <-> trans-Octodec-2-enoyl-ACP + H2O | cytosol | 4.2.1.0 | MBF1129212.1 | -
isopentadecanoyl-lipoteichoic acid synthesis (n=24), linked, N-acetylglucosamine substituted | Isopentadecanoyllipoteichoic acid (n=24), linked, unsubstituted + 24 UDP-N-acetylglucosamine <-> Isopentadecanoyllipoteichoic acid (n=24), linked, N-acetyl-D-glucosamine + 24 UDP | cytosol | 2.7.8.- | MBF1129563.1 | -
L-Lactate dehydrogenase (menaquinone) | Menaquinone 8 + L-Lactate -> Menaquinol 8 + Pyruvate | cytosol | 1.1.2.3 | MBF1129018.1 or MBF1128871.1 | -
9-methyl-3-hydroxy-decanoyl-ACP hydro-lyase | 9-methyl-3-hydroxy-decanoyl-ACP <-> 9-methyl-trans-dec-2-enoyl-ACP + H2O | cytosol | 4.2.1.0 | MBF1129212.1 | -
FACOAL140(ISO) | fa1 + ATP + CoA -> fa1coa + PPi + AMP | cytosol | 6.2.1.3 | MBF1129606.1 | -
malonate carboxy-lyase (biotin-independent/biotin-dependent) | H+ + Malonate -> CO2 + Acetate | cytosol | 4.1.1.88, 4.1.1.89 | MBF1130138.1 | -
CDP-diacylglycerol synthetase (n-C16:0) | 1,2-dihexadecanoyl-sn-glycerol 3-phosphate + CTP -> CDP-1,2-dihexadecanoylglycerol + PPi + H+ | cytosol | 2.7.7.41 | MBF1128638.1 | -
Phosphatidylserine syntase (n-C16:0) | L-Serine + CDP-1,2-dihexadecanoylglycerol -> CMP + 2 H+ + phosphatidylserine dihexadecanoyl | cytosol | 2.7.8.8 | MBF1129182.1 | -
Phosphatidylserine decarboxylase (n-C16:0) | phosphatidylserine dihexadecanoyl + 2 H+ -> phosphatidylethanolamine dihexadecanoyl + CO2 | cytosol | 4.1.1.65 | MBF1129181.1 | -
PPTT | Isopentenyldiphosphate + pendp -> PPi + H+ + all-trans-Hexaprenyl diphosphate | cytosol | 2.5.1.-, 2.5.1.33 | MBF1129441.1 | -
trans-hexaprenyltranstransferase | Isopentenyldiphosphate + all-trans-Hexaprenyl diphosphate -> all-trans-Heptaprenyl diphosphate + PPi + H+ | cytosol | 2.5.1.-, 2.5.1.30 | MBF1129441.1 | -
rxn12008 | Isopentenyldiphosphate + all-trans-Heptaprenyl diphosphate -> Farnesylfarnesylgeraniol + PPi + H+ | cytosol | 2.5.1.- | - | -
FACOAL170(ISO) | fa11 + ATP + CoA -> fa11coa + PPi + AMP | cytosol | 6.2.1.3 | MBF1129606.1 | -
D-glucose-6-phosphate aldose-ketose-isomerase | D-glucose-6-phosphate <-> D-fructose-6-phosphate | cytosol | 5.3.1.9 | MBF1128967.1 | -
FACOAL150(ISO) | fa3 + ATP + CoA -> fa3coa + PPi + AMP | cytosol | 6.2.1.3 | MBF1129606.1 | -
isopentadecanoyl-phosphatidate cytidylyltransferase | 1,2-diisopentadecanoyl-sn-glycerol 3-phosphate + CTP -> PPi + H+ + CDP-1,2-diisopentadecanoylglycerol | cytosol | 2.7.7.41 | MBF1128638.1 | -
isopentadecanoyl-CDPdiacylglycerol-serine O-phosphatidyltransferase | CDP-1,2-diisopentadecanoylglycerol + L-Serine -> CMP + 2 H+ + Diisopentadecanoylphosphatidylserine | cytosol | 2.7.8.8 | MBF1129182.1 | -
isopentadecanoyl-phosphatidylserine decarboxylase | Diisopentadecanoylphosphatidylserine + 2 H+ -> Diisopentadecanoylphosphatidylethanolamine + CO2 | cytosol | 4.1.1.65 | MBF1129181.1 | -
Dihydrolipoamide:NAD+ oxidoreductase | Dihydrolipoamide + NAD <-> Lipoamide + NADH + H+ | cytosol | 1.8.1.4 | MBF1129004.1 | -
isohexadecanoyl-lipoteichoic acid synthesis (n=24), linked, N-acetylglucosamine substituted | Isohexadecanoyllipoteichoic acid (n=24), linked, unsubstituted + 24 UDP-N-acetylglucosamine <-> Isohexadecanoyllipoteichoic acid (n=24), linked, N-acetyl-D-glucosamine + 24 UDP | cytosol | 2.7.8.- | MBF1129563.1 | -
murein D,D-endopeptidase (murein4px4px4p) (periplasm) | three disacharide linked murein units (tetrapeptide crosslinked tetrapeptide (A2pm->D-ala) & tetrapeptide corsslinked tetrapeptide (A2pm->D-ala)) (middle of chain) + H2O <-> three disacharide linked murein units (tetrapeptide crosslinked tetrapeptide (A2pm->D-ala), one uncrosslinked tetrapaptide) (middle of chain) | cytosol | - | MBF1129191.1 | -
glycerol-3-phosphate acyltransferase (C16:0) | Palmitoyl-ACP + 2 H+ + Glycerol-3-phosphate -> 1-hexadecanoyl-sn-glycerol 3-phosphate + ACP | cytosol | 2.3.1.15 | MBF1129042.1 | -
1,4-alpha-glucan-branching enzyme | Glycogen + Phosphate <-> glycogen(n-1) + Glucose-1-phosphate | cytosol | - | MBF1130142.1 | -
Maltodextrin phosphorylase (maltopentaose) | Maltopentaose + Phosphate <-> Glucose-1-phosphate + Maltotetraose | cytosol | - | MBF1130142.1 | -
Maltodextrin phosphorylase (maltohexaose) | Phosphate + Maltohexaose <-> Glucose-1-phosphate + Maltopentaose | cytosol | - | MBF1130142.1 | -
3-hydroxyacyl-[acyl-carrier-protein] dehydratase (n-C14:1) | (R)-3-hydroxy-cis-myristol-7-eoyl-[acyl-carrier protein] <-> trans-3-cis-7-myristoleoyl-[acyl-carrier protein] + H2O | cytosol | 4.2.1.61 | MBF1129212.1 | -
Acetamide amidohydrolase | Acetamide + H2O -> NH3 + Acetate | cytosol | 3.5.1.4 | MBF1128652.1 or MBF1129516.1 | -
myristoyl-lipoteichoic acid synthesis (n=24), linked, N-acetylglucosamine substituted | Myristoyllipoteichoic acid (n=24), linked, unsubstituted + 24 UDP-N-acetylglucosamine <-> Myristoyllipoteichoic acid (n=24), linked, N-acetyl-D-glucosamine + 24 UDP | cytosol | 2.7.8.- | MBF1129563.1 | -
Cystathionine L-homocysteine-lyase (deaminating) | Cystathionine + H2O -> NH3 + Pyruvate + Homocysteine | cytosol | 4.4.1.8 | MBF1130204.1 | -
Cobalt-precorrin-2 C(20)-methyltransferase | Cobalt-precorrin 2 + S-Adenosyl-L-methionine + 2 H+ <-> S-Adenosyl-homocysteine + Cobalt-precorrin 3 | cytosol | 2.1.1.151 | MBF1128505.1 | -
isoheptadecanoyl-phosphatidate cytidylyltransferase | 1,2-diisoheptadecanoyl-sn-glycerol 3-phosphate + CTP -> PPi + H+ + CDP-1,2-diisoheptadecanoylglycerol | cytosol | 2.7.7.41 | MBF1128638.1 | -
isoheptadecanoyl-CDPdiacylglycerol-serine O-phosphatidyltransferase | CDP-1,2-diisoheptadecanoylglycerol + L-Serine -> Diisoheptadecanoylphosphatidylserine + CMP + 2 H+ | cytosol | 2.7.8.8 | MBF1129182.1 | -
isoheptadecanoyl-phosphatidylserine decarboxylase | 2 H+ + Diisoheptadecanoylphosphatidylserine -> Diisoheptadecanoylphosphatidylethanolamine + CO2 | cytosol | 4.1.1.65 | MBF1129181.1 | -
isotetradecanoyl-lipoteichoic acid synthesis (n=24), linked, N-acetylglucosamine substituted | Isotetradecanoyllipoteichoic acid (n=24), linked, unsubstituted + 24 UDP-N-acetylglucosamine <-> Isotetradecanoyllipoteichoic acid (n=24), linked, N-acetyl-D-glucosamine + 24 UDP | cytosol | 2.7.8.- | MBF1129563.1 | -
polyphosphate kinase | ATP + PPi + H+ <-> ADP + Triphosphate | cytosol | 2.7.4.1 | MBF1129722.1 | -
adenylate kinase (Inorganic triphosphate) | AMP + Triphosphate <-> ADP + PPi | cytosol | - | MBF1129321.1 | -
rxn42230_c0 | Reduced-Flavoproteins + 2 Cbi(II) + 2 ATP <-> Oxidized-Flavoproteins + 3 H+ + 2 Triphosphate + 2 Adenosyl cobinamide | cytosol | 2.5.1.17 | MBF1128476.1 or MBF1129038.1 or MBF1128503.1 | -
fatty-acid--CoA ligase (octadecenoate) | octadecenoate + ATP + CoA -> Octadecenoyl-CoA + PPi + AMP | cytosol | - | MBF1129606.1 | -
Nucleoside triphosphate pyrophosphorylase (dttp) | H2O + TTP -> PPi + 2 H+ + dTMP | cytosol | 3.6.1.- | MBF1128695.1 | -
Amylomaltase (maltohexaose) | Maltose + Maltohexaose <-> Maltoheptaose + D-Glucose | cytosol | 2.4.1.25 | MBF1130016.1 | -
rxn04132 | 5-Hydroxyisourate + H2O -> CO2 + H+ + (R)-Allantoin | cytosol | - | - | -
rxn04133 | H2O + 5-Hydroxyisourate -> Allantoin + CO2 + H+ | cytosol | - | - | -
RXN-13329 | Glyoxalate + NH3 -> Iminoglycine + H2O | cytosol | - | - | -
O-Succinylbenzoyl-CoA 1,4-dihydroxy-2-naphthoate-lyase | Succinylbenzoyl-CoA -> CoA + 1-4-Dihydroxy-2-naphthoate | cytosol | 4.1.3.36 | - | -
TECA4S | 30 UDP-N-acetyl-D-galactosamine + H2O + 30 UDP-glucose -> 30 UDP + 30 H+ + 30 UMP + tcam | cytosol | - | - | -
Hydrogen sulfide oxidation | H2S + 2 O2 -> Sulfate + H+ | cytosol | - | - | -
stearoyl-UDP-glucosyltransferase (monoglucosyl) | 1,2-Diacyl-sn-glycerol dioctadecanoyl + UDP-glucose -> Monoglucosyl-1,2 distearoylglycerol + UDP | cytosol | - | - | -
stearoyl-UDP-glucosyltransferase (diglucosyl) | UDP-glucose + Monoglucosyl-1,2 distearoylglycerol -> UDP + Diglucosyl-1,2 distearoylglycerol | cytosol | - | - | -
stearoyl-lipoteichoic acid synthesis (n=24), linked, unsubstituted | 24 CDPglycerol + Diglucosyl-1,2 distearoylglycerol -> 24 CMP + 24 H+ + Stearoyllipoteichoic acid (n=24), linked, unsubstituted | cytosol | 2.7.8.12 | - | -
stearoyl-lipoteichoic acid synthesis (n=24), linked, N-acetylglucosamine substituted | Stearoyllipoteichoic acid (n=24), linked, unsubstituted + 24 UDP-N-acetylglucosamine <-> Stearoyllipoteichoic acid (n=24), linked, N-acetyl-D-glucosamine + 24 UDP | cytosol | 2.7.8.- | MBF1129563.1 | -
stearoyl-lipoteichoic acid synthesis (n=24), linked, glucose substituted | 24 UDP-glucose + Stearoyllipoteichoic acid (n=24), linked, unsubstituted -> 24 UDP + Stearoyllipoteichoic acid (n=24), linked, glucose substituted | cytosol | 2.4.1.52 | - | -
fumarate reductase | Fumarate + 2-Demethylmenaquinol 8 -> Succinate + 2-Demethylmenaquinone 8 | cytosol | 1.3.99.1 | - | -
diacylglycerol kinase (n-C18:0) | ATP + 1,2-Diacyl-sn-glycerol dioctadecanoyl -> ADP + 1,2-dioctadecanoyl-sn-glycerol 3-phosphate | cytosol | 2.7.1.107 | - | -
CDP-diacylglycerol synthetase (n-C18:0) | 1,2-dioctadecanoyl-sn-glycerol 3-phosphate + CTP -> CDP-1,2-dioctadecanoylglycerol + PPi + H+ | cytosol | 2.7.7.41 | MBF1128638.1 | -
Phosphatidylserine syntase (n-C18:0) | L-Serine + CDP-1,2-dioctadecanoylglycerol -> CMP + 2 H+ + phosphatidylserine dioctadecanoyl | cytosol | 2.7.8.8 | MBF1129182.1 | -
Phosphatidylserine decarboxylase (n-C18:0) | phosphatidylserine dioctadecanoyl + 2 H+ -> phosphatidylethanolamine dioctadecanoyl + CO2 | cytosol | 4.1.1.65 | MBF1129181.1 | -
Phosphatidylglycerol synthase (n-C18:0) | Glycerol-3-phosphate + CDP-1,2-dioctadecanoylglycerol -> CMP + Phosphatidylglycerophosphate dioctadecanoyl | cytosol | 2.7.8.5 | - | -
phosphatidylglycerol phosphate phosphatase (n-C18:0) | Phosphatidylglycerophosphate dioctadecanoyl + H2O -> Phosphate + H+ + Phosphatidylglycerol dioctadecanoyl | cytosol | 3.1.3.27 | - | -
stearoyl-cardiolipin synthase | 2 Phosphatidylglycerol dioctadecanoyl -> Glycerol + Stearoylcardiolipin (B. subtilis) | cytosol | - | - | -
Adenosine 3',5'-bisphosphate 3'-phosphohydrolase | H2O + Adenosine 3-5-bisphosphate -> Phosphate + AMP | cytosol | 3.1.3.7 | - | -
CDP-glycerol:poly(glycerophosphate) glycerophosphotransferase | 45 CDPglycerol + N-Acetyl-beta-D-mannosaminyl-1,4-N-acetyl-D- glucosaminyldiphosphoundecaprenol -> 45 CMP + 45 H+ + Prenol-45n teichoic acid | cytosol | 2.7.8.12 | - | -
Poly(glycerol-phosphate) alpha-glucosyltransferase | Prenol-45n teichoic acid + 45 UDP-glucose -> 45 UDP + Prenol-45n teichoic acid-glucose substituted | cytosol | 2.4.1.52 | - | -
riboflavin synthase alpha chain | 5-Amino-6--5-phosphoribitylaminouracil + 4--1-D-Ribitylamino-5-aminouracil -> Phosphate + 2 6-7-Dimethyl-8--1-D-ribityllumazine | cytosol | - | - | -
3-oxoacyl-[acyl-carrier-protein] reductase | NADPH + H+ + 3-oxotetradecanoyl-acp -> 3-hydroxytetradecanoyl-acp + NADP | cytosol | - | - | -
3-hydroxyacyl-[acyl-carrier-protein] dehydrase | 3-hydroxytetradecanoyl-acp -> H2O + (2E)-Tetradecenoyl-[acp] | cytosol | - | - | -
CYSTATHIONASE-RXN | H2O + (2R)-2-azaniumyl-4-{[(2R)-2-azaniumyl-2-carboxylatoethyl]sulfanyl}butanoate -> L-Cysteine + L-Homoserine | cytosol | - | - | -
uridine phosphorylase | Phosphate + Deoxyuridine -> Uracil + Ribose 1-phosphate | cytosol | - | - | -
RXN-7678 | NADP + Chlorophyll b -> NADPH + O2 + 7(1)-Hydroxychlorophyll a | cytosol | - | - | -
biotin-carboxyl-carrier-protein:carbon-dioxide ligase (ADP-forming) | H2CO3 + Holo-[carboxylase] + ATP -> Carboxybiotin-carboxyl-carrier protein + ADP + Phosphate + H+ | cytosol | 6.3.4.14 | MBF1129681.1 | -
Acetyl-CoA:carbon-dioxide ligase (ADP-forming) | Acetyl-CoA + Carboxybiotin-carboxyl-carrier protein -> Malonyl-CoA + Holo-[carboxylase] | cytosol | 6.4.1.2 | MBF1129579.1 and MBF1129579.1 | -
peptide-methionine:thioredoxin-disulfide S-oxidoreductase | Peptide-L-methionine + H2O + trdox <-> Peptide-L-methionine (R)-S-oxide + trdrd | cytosol | 1.8.4.12 | MBF1130093.1 | -
hydrogen peroxide reductase (thioredoxin) | H2O2 + trdrd -> 2 H2O + trdox | cytosol | 1.11.1.- | MBF1128946.1 | -